SRR9222392.asm1 (Gibbons-Lab/2021_microbiome_course_data): Cell Wall/Membrane/Envelope Metabolism
Organism: an organism or community that the file does not name
3 reactions and 3 genes.
The model file names no subsystems; reactions are grouped by the subsystem or pathway that their identifiers have in BiGG, VMH, KEGG or MetaCyc, so a group may be only a fragment of its pathway.

1. UDP-N-acetylglucosamine diphosphorylase
   N-Acetyl-D-glucosamine 1-phosphate + UTP + H+ → Diphosphate + UDP-N-acetyl-D-glucosamine  (cytosol)
   Genes: k79_884_69

2. UDP-N-acetylglucosamine 1-carboxyvinyltransferase
   Phosphoenolpyruvate + UDP-N-acetyl-D-glucosamine → Phosphate + UDP-N-acetyl-3-O-(1-carboxyvinyl)-D-glucosamine  (cytosol)
   Genes: k79_403_109

3. UDP-N-acetylglucosamine-N-acetylmuramyl-(pentapeptide)pyrophosphoryl-undecaprenol N-acetylglucosamine transferase
   Undecaprenyl-diphospho-N-acetylmuramoyl-L-alanyl-gamma-D-glutamyl-L-lysyl-D-alanyl-D-alanine + UDP-N-acetyl-D-glucosamine ⇌ Undecaprenyl-diphospho-N-acetylmuramoyl-(N-acetylglucosamine)-L-alanyl-gamma-D-glutamyl-L-lysyl-D-alanyl-D-alanine + UDP + H+  (cytosol)
   Genes: k79_695_65

Genes: k79_403_109, k79_884_69, k79_695_65